P1_H11 (Mvgnu/glyclact): Cofactor and Prosthetic Group Metabolism
Organism: an organism or community that the file does not name
7 reactions and 11 genes.
The model file names no subsystems; reactions are grouped by the subsystem or pathway that their identifiers have in BiGG, VMH, KEGG or MetaCyc, so a group may be only a fragment of its pathway.

reaction | equation | compartment | EC | gene rule | PMID
CITDAPPS: Citryl-L2,3-diamino-propionic acid Synthase | 2,3-diaminopropionate + ATP + Citrate + H+ -> ADP + Citryl-L2,3-diamino-propionic acid + Phosphate | cytosol | - | NHGGOKFI_02408 | -
CITDAPPD: Citryl-L2,3-diamino-propionic acid decarboxylase | Citryl-L2,3-diamino-propionic acid -> Citrl-diaminoethane + CO2 | cytosol | - | - | -
LDPCDES: L-2,3-diaminopropionyl-citryl-diaminoethane Synthase | ATP + Citrate + Citrl-diaminoethane + H2O -> AMP + H+ + L-2,3-diaminopropionyl-citryl-diaminoethane + Diphosphate | cytosol | - | NHGGOKFI_02410 | -
STFRNS: Staphyloferrin B Synthase | 2-Oxoglutarate + ATP + H2O + L-2,3-diaminopropionyl-citryl-diaminoethane -> AMP + H+ + Diphosphate + Staphyloferrin B | cytosol | - | - | -
THIORDXi: Hydrogen peroxide reductase (thioredoxin) | Hydrogen peroxide + Reduced thioredoxin -> 2 H2O + Oxidized thioredoxin | cytosol | 1.11.1.15, 1.11.1.16 | NHGGOKFI_00522 or NHGGOKFI_02802 or NHGGOKFI_03494 or (NHGGOKFI_03494 and NHGGOKFI_03619) or (NHGGOKFI_03494 and NHGGOKFI_04341) or (NHGGOKFI_01085 and NHGGOKFI_01086 and NHGGOKFI_03619) or (NHGGOKFI_01085 and NHGGOKFI_01086 and NHGGOKFI_04341) or (NHGGOKFI_01085 and NHGGOKFI_02902 and NHGGOKFI_03619) or (NHGGOKFI_01085 and NHGGOKFI_02902 and NHGGOKFI_04341) | -
GCVHADPr: GcvH-L complex ADP ribosylation | N-Lipoyl gcvh-L protein + NAD+ -> N-Lipoyl ADP-ribose gcvh-L protein + Nicotinamide | cytosol | - | - | -
GCVHRADPr: GcvH-L complex reverse ADP ribosylation | N-Lipoyl ADP-ribose gcvh-L protein + H2O -> ADPribose + N-Lipoyl gcvh-L protein + H+ | cytosol | - | NHGGOKFI_00701 | -

Genes: NHGGOKFI_02408, NHGGOKFI_00701, NHGGOKFI_02410, NHGGOKFI_00522, NHGGOKFI_02802, NHGGOKFI_03494, NHGGOKFI_03619, NHGGOKFI_04341, NHGGOKFI_01085, NHGGOKFI_01086, NHGGOKFI_02902